One subsystem of AGORA2 Escherichia coli DEC1C, a genome-scale metabolic model of Escherichia coli DEC1C, version 2.01: 27 reactions and 17 genes.

1. oxidoreductase, EC 1.14.13.-
   2-Octaprenyl-3-methyl-6-methoxy-1,4-benzoquinone + NADPH + O2 → H2O + NADP+ + 2-Octaprenyl-3-methyl-5-hydroxy-6-methoxy-1,4-benzoquinone  (cytosol)
   Genes: 868135.3.761_16.peg

2. Chorismate pyruvate lyase, EC 4.1.3.40
   chorismate → 4-hydroxybenzoate + Pyruvate  (cytosol)
   Genes: 868135.3.4913_1.peg

3. Hydroxybenzoate octaprenyltransferase, EC 2.5.1.39
   4-hydroxybenzoate + all-trans-Octaprenyl diphosphate → 3-Octaprenyl-4-hydroxybenzoate + Diphosphate  (cytosol)
   Genes: 868135.3.4914_4.peg

4. Octaprenyl-hydroxybenzoate decarboxylase, EC 4.1.1.-
   3-Octaprenyl-4-hydroxybenzoate + H+ → 2-Octaprenylphenol + CO2  (cytosol)
   Genes: 868135.3.4700_6.peg

5. R04987, EC 1.14.13.-
   2-Octaprenylphenol + H+ + NADPH + O2 → 2-Octaprenyl-6-hydroxyphenol + H2O + NADP+  (cytosol)
   Genes: 868135.3.3411.peg

6. 2-octaprenyl-6-hydroxyphenol methylase, EC 2.1.1.222, 2.1.1.64
   2-Octaprenyl-6-hydroxyphenol + S-Adenosyl-L-methionine → 2-Octaprenyl-6-methoxyphenol + S-Adenosyl-L-homocysteine + H+  (cytosol)
   Genes: BC57_RS0126125

7. 2-octaprenyl-6-methoxyphenol hydroxylase, EC 1.14.13.-
   2-Octaprenyl-6-methoxyphenol + O2 → 2-Octaprenyl-6-methoxy-1,4-benzoquinone + H2O  (cytosol)
   Genes: 868135.3.3412.peg

8. 2-octaprenyl-6-methoxyphenol hydroxylase (anaerobic), EC 1.14.13.-
   2-Octaprenyl-6-methoxyphenol + 2 ATP + 3 H2O + NAD+ → 2-Octaprenyl-6-methoxy-1,4-benzoquinol + 2 ADP + 3 H+ + NADH + 2 phosphate  (cytosol)

9. 2-Octaprenyl-6-methoxy-benzoquinol methylase, EC 2.1.1.201
   2-Octaprenyl-6-methoxy-1,4-benzoquinol + S-Adenosyl-L-methionine → 2-Octaprenyl-3-methyl-6-methoxy- 1,4-benzoquinol + S-Adenosyl-L-homocysteine + H+  (cytosol)

10. 2-Octaprenyl-3-methyl-6-methoxy-1,4-benzoquinol hydroxylase (anaerobic), EC 1.14.13.-
   2-Octaprenyl-3-methyl-6-methoxy- 1,4-benzoquinol + 2 ATP + 3 H2O + NAD+ → 2-Octaprenyl-3-methyl-5-hydroxy-6-methoxy-1,4-benzoquinol + 2 ADP + 3 H+ + NADH + 2 phosphate  (cytosol)

11. 3-Dimethylubiquinonol 3-methyltransferase, EC 2.1.1.64
   2-Octaprenyl-3-methyl-5-hydroxy-6-methoxy-1,4-benzoquinol + S-Adenosyl-L-methionine → S-Adenosyl-L-homocysteine + H+ + Ubiquinol-8  (cytosol)

12. S-adenosylmethione,2-demthylmenaquinone methyltransferase (menaquinone 7)
   S-Adenosyl-L-homocysteine + Menaquinol 7 + NADP+ → 2-Demethylmenaquinone 7 + S-Adenosyl-L-methionine + NADPH  (cytosol)

13. 1,4-dihydroxy-2-naphthoate polyprenyltransferase, EC 2.5.1.74
   2-Demethylmenaquinone 7 + CO2 + NADH + Diphosphate → 1,4-Dihydroxy-2-naphthoate + all-trans-Heptaprenyl diphosphate + NAD+  (cytosol)

14. 1,4-dihydroxy-2-naphthoate octaprenyltransferase
   1,4-Dihydroxy-2-naphthoate + all-trans-Octaprenyl diphosphate → 2-Demethylmenaquinone 8 + CO2 + H+ + Diphosphate  (cytosol)
   Genes: 868135.3.4790.peg

15. S-adenosylmethione:2-demthylmenaquinone methyltransferase (menaquinone 8)
   2-Demethylmenaquinone 8 + S-Adenosyl-L-methionine ⇌ S-Adenosyl-L-homocysteine + H+ + Menaquinone 8  (cytosol)
   Genes: 868135.3.4692.peg

16. 1,4-dihydroxy-2-naphthoate octaprenyltransferase, EC 2.5.1.74
   1,4-Dihydroxy-2-naphthoate + H+ + all-trans-Octaprenyl diphosphate → 2-Demethylmenaquinol 8 + CO2 + Diphosphate  (cytosol)

17. S-adenosylmethione:2-demthylmenaquinole methyltransferase (menaquinone 8), EC 2.1.1.163
   2-Demethylmenaquinol 8 + S-Adenosyl-L-methionine → S-Adenosyl-L-homocysteine + H+ + Menaquinol 8  (cytosol)

18. 2-Octaprenylphenol hydroxylase (anaerobic)
   2-Octaprenylphenol + 2 ATP + 3 H2O + NAD+ → 2-Octaprenyl-6-hydroxyphenol + 2 ADP + 3 H+ + NADH + 2 phosphate  (cytosol)

19. 2 succinyl 6 hydroxy 2 4 cyclohexadiene 1 carboxylate synthase, EC 4.2.99.20, 2.2.1.9
   2-Oxoglutarate + H+ + Isochorismate ⇌ 2-Succinyl-6-hydroxy-2,4-cyclohexadiene-1-carboxylate + CO2 + Pyruvate  (cytosol)

20. O-succinylbenzoate-CoA synthase, EC 4.2.1.-
   2-Succinyl-6-hydroxy-2,4-cyclohexadiene-1-carboxylate → H2O + o-Succinylbenzoate  (cytosol)
   Genes: 868135.3.2896.peg

21. o-succinylbenzoate-CoA ligase, EC 6.2.1.26
   ATP + CoA + o-Succinylbenzoate → AMP + Diphosphate + O-Succinylbenzoyl-CoA  (cytosol)
   Genes: 868135.3.2895.peg

22. 1,4-dihydroxy-2-naphthoyl-CoA synthase
   H+ + O-Succinylbenzoyl-CoA → 1,4-Dihydroxy-2-naphthoyl-CoA + H2O  (cytosol)
   Genes: BC57_RS11265

23. 1,4-dihydroxy-2-naphthoyl-CoA hydrolase
   1,4-Dihydroxy-2-naphthoyl-CoA + H2O → CoA + 1,4-Dihydroxy-2-naphthoate + H+  (cytosol)
   Genes: 868135.3.2006.peg

24. naphthoate synthase, EC 4.1.3.36
   O-Succinylbenzoyl-CoA → CoA + 1,4-Dihydroxy-2-naphthoate  (cytosol)
   Genes: 868135.3.2897.peg

25. isochorismate synthase, EC 5.4.99.6
   chorismate ⇌ Isochorismate  (cytosol)
   Genes: 868135.3.2900.peg

26. 2-succinyl-5-enolpyruvyl-6-hydroxy-3-cyclohexene-1-carboxylic-acid synthase, EC 2.2.1.9
   2-Oxoglutarate + H+ + Isochorismate → 2-Succinyl-5-enolpyruvyl-6-hydroxy-3-cyclohexene-1-carboxylate + CO2  (cytosol)
   Genes: 868135.3.2899.peg

27. 2-succinyl-6-hydroxy-2,4-cyclohexadiene-1-carboxylate synthase, EC 4.2.99.20
   2-Succinyl-5-enolpyruvyl-6-hydroxy-3-cyclohexene-1-carboxylate → 2-Succinyl-6-hydroxy-2,4-cyclohexadiene-1-carboxylate + Pyruvate  (cytosol)
   Genes: 868135.3.2898.peg

Genes: 868135.3.761_16.peg, 868135.3.3412.peg, 868135.3.4692.peg, 868135.3.4913_1.peg, 868135.3.4790.peg, BC57_RS11265, 868135.3.4914_4.peg, 868135.3.2900.peg, 868135.3.2006.peg, 868135.3.3411.peg, 868135.3.2897.peg, BC57_RS0126125, 868135.3.4700_6.peg, 868135.3.2899.peg, 868135.3.2898.peg, 868135.3.2895.peg, 868135.3.2896.peg

Subsystem: Ubiquinone and other terpenoid-quinone biosynthesis